A KEGG organism pathway
Organism: Parvimonas parva (Prokaryotes > Bacteria > other Bacillota > Parvimonas)
Projected from a reference pathway through KEGG orthologs, so not all of it need apply to this organism.
Only part of this genome's gene assignments is listed here.

Reaction sequence 1
Step 1: D-Fructose 6-phosphate + D-Glyceraldehyde 3-phosphate <=> D-Erythrose 4-phosphate + D-Xylulose 5-phosphate (R01067, EC 2.2.1.1). Catalysed by transketolase: tkt (GAI15033_09300).
Step 2: D-Erythrose 4-phosphate + D-Fructose 6-phosphate <=> Sedoheptulose 7-phosphate + D-Glyceraldehyde 3-phosphate. Sedoheptulose 7-phosphate + D-Glyceraldehyde 3-phosphate <=> D-Erythrose 4-phosphate + D-Fructose 6-phosphate (R08575, EC 2.2.1.2). Catalysed by transaldolase: fsa (GAI15033_02000).
Step 3: Sedoheptulose 7-phosphate + D-Glyceraldehyde 3-phosphate <=> D-Ribose 5-phosphate + D-Xylulose 5-phosphate (R01641, EC 2.2.1.1). Catalysed by transketolase: tkt.
Step 4: D-Xylulose 5-phosphate <=> D-Ribulose 5-phosphate. D-Ribulose 5-phosphate <=> D-Xylulose 5-phosphate (R01529, EC 5.1.3.1). Catalysed by ribulose-phosphate 3-epimerase: rpe (GAI15033_10020).
Step 5: D-Ribulose 5-phosphate <=> D-Ribose 5-phosphate. D-Ribose 5-phosphate <=> D-Ribulose 5-phosphate (R01056, EC 5.3.1.6). Catalysed by ribose 5-phosphate isomerase B: rpiB (GAI15033_13550).

Reaction sequence 2
Step 1: Acetyl-CoA <=> Acetyl phosphate. Acetyl-CoA + Orthophosphate <=> CoA + Acetyl phosphate (R00230, EC 2.3.1.8). Catalysed by phosphate acetyltransferase: pta (GAI15033_13660).
Step 2: Acetyl phosphate <=> Acetate. ATP + Acetate <=> ADP + Acetyl phosphate (R00315, EC 2.7.2.1). Catalysed by acetate kinase: GAI15033_04230.

Reaction sequence 3 (genes listed for only part of it)
Step 1: CO2 + D-Ribulose 1,5-bisphosphate <=> 3-Phospho-D-glycerate. Reaction R00024.
Step 2: 3-Phospho-D-glycerate <=> 3-Phospho-D-glyceroyl phosphate. Reaction R01512.
Step 3: 3-Phospho-D-glyceroyl phosphate <=> D-Glyceraldehyde 3-phosphate. D-Glyceraldehyde 3-phosphate + Orthophosphate + NAD+ <=> 3-Phospho-D-glyceroyl phosphate + NADH + H+ (R01061, EC 1.2.1.12). Catalysed by glyceraldehyde 3-phosphate dehydrogenase (phosphorylating): gap (GAI15033_08340).
Step 4: D-Glyceraldehyde 3-phosphate <=> Glycerone phosphate (R01015, EC 5.3.1.1). Catalysed by triosephosphate isomerase (TIM): tpiA (GAI15033_08320).
Step 5: D-Glyceraldehyde 3-phosphate + Glycerone phosphate <=> D-Fructose 1,6-bisphosphate. Reaction R01068.
Step 6: D-Fructose 1,6-bisphosphate <=> D-Fructose 6-phosphate. D-Fructose 1,6-bisphosphate + H2O <=> D-Fructose 6-phosphate + Orthophosphate (R00762, EC 3.1.3.11). Catalysed by fructose-1,6-bisphosphatase II: glpX (GAI15033_02010).
Step 7: D-Fructose 6-phosphate + D-Glyceraldehyde 3-phosphate <=> D-Erythrose 4-phosphate + D-Xylulose 5-phosphate. Reaction R01067 (tkt), as in step 1 of reaction sequence 1.
Step 8: D-Erythrose 4-phosphate + Glycerone phosphate <=> Sedoheptulose 1,7-bisphosphate. Reaction R01829.
Step 9: From the product of step 7: D-Erythrose 4-phosphate + D-Fructose 6-phosphate <=> Sedoheptulose 7-phosphate + D-Glyceraldehyde 3-phosphate. Reaction R08575 (fsa), as in step 2 of reaction sequence 1.
Step 10: From the product of step 8: Sedoheptulose 1,7-bisphosphate <=> Sedoheptulose 7-phosphate. Reaction R01845.
Step 11: Sedoheptulose 7-phosphate + D-Glyceraldehyde 3-phosphate <=> D-Ribose 5-phosphate + D-Xylulose 5-phosphate. Reaction R01641 (tkt), as in step 3 of reaction sequence 1.
Step 12: D-Ribose 5-phosphate <=> D-Ribulose 5-phosphate. Reaction R01056 (rpiB), as in step 5 of reaction sequence 1.
Step 13: From the product of step 11: D-Xylulose 5-phosphate <=> D-Ribulose 5-phosphate. Reaction R01529 (rpe), as in step 4 of reaction sequence 1.
Step 14: D-Ribulose 5-phosphate <=> D-Ribulose 1,5-bisphosphate. Reaction R01523.

Further reactions
Fumarate <=> (S)-Malate. (S)-Malate <=> Fumarate + H2O (R01082, EC 4.2.1.2). Catalysed by fumarate hydratase, class II: fumC (GAI15033_02070).
Pyruvate <=> Phosphoenolpyruvate. ATP + Pyruvate + Orthophosphate <=> AMP + Phosphoenolpyruvate + Diphosphate (R00206, EC 2.7.9.1). Catalysed by pyruvate, orthophosphate dikinase: ppdK (GAI15033_10350).
2-Phospho-D-glycerate <=> Phosphoenolpyruvate. 2-Phospho-D-glycerate <=> Phosphoenolpyruvate + H2O (R00658, EC 4.2.1.11). Catalysed by enolase 1/2/3: eno (GAI15033_08310).
Formate + Tetrahydrofolate <=> 10-Formyltetrahydrofolate. Tetrahydrofolate + Formate + ATP <=> ADP + Orthophosphate + 10-Formyltetrahydrofolate (R00943, EC 6.3.4.3). Catalysed by formate--tetrahydrofolate ligase: GAI15033_09030.
D-Fructose 6-phosphate <=> D-Fructose 1,6-bisphosphate. ATP + D-Fructose 6-phosphate <=> ADP + D-Fructose 1,6-bisphosphate (R00756, EC 2.7.1.11). Catalysed by 6-phosphofructokinase 1: pfkA (GAI15033_07630).
Pyruvate <=> Phosphoenolpyruvate. ATP + Pyruvate <=> ADP + Phosphoenolpyruvate (R00200, EC 2.7.1.40). Catalysed by pyruvate kinase: pyk (GAI15033_07620).
Pyruvate <=> Acetyl-CoA. Pyruvate + CoA + NAD+ <=> Acetyl-CoA + CO2 + NADH + H+ (R00209, EC 1.2.1.104). Catalysed by dihydrolipoyl dehydrogenase: lpdA_1 (GAI15033_03940), lpdA_2 (GAI15033_04680).
Pyruvate <=> Acetyl-CoA. Acetyl-CoA + Formate <=> CoA + Pyruvate (R00212, EC 2.3.1.54). Catalysed by formate C-acetyltransferase: pflB (GAI15033_13100).
L-Glutamate <=> 2-Oxoglutarate. L-Glutamate + NAD+ + H2O <=> 2-Oxoglutarate + Ammonia + NADH + H+ (R00243, EC 1.4.1.2). Catalysed by glutamate dehydrogenase: gluD (GAI15033_06640).
2-Oxoglutarate <=> Succinyl-CoA. 2-Oxoglutarate + CoA + NAD+ <=> Succinyl-CoA + CO2 + NADH + H+ (R08549, EC 1.2.1.105). Catalysed by dihydrolipoyl dehydrogenase: lpdA_1, lpdA_2.
2-Phospho-D-glycerate <=> 3-Phospho-D-glycerate (R01518, EC 5.4.2.11). Catalysed by 2,3-bisphosphoglycerate-dependent phosphoglycerate mutase: gpmA (GAI15033_11770).
D-Glucose 1-phosphate <=> UDP-glucose. UTP + D-Glucose 1-phosphate <=> Diphosphate + UDP-glucose (R00289, EC 2.7.7.9). Catalysed by UTP--glucose-1-phosphate uridylyltransferase: galU (GAI15033_02300).
Ethanol <=> Acetaldehyde. Ethanol + NAD+ <=> Acetaldehyde + NADH + H+ (R00754, EC 1.1.1.1). Catalysed by alcohol dehydrogenase, propanol-preferring: adhP (GAI15033_00360).
D-Glucose 1-phosphate <=> alpha-D-Glucose 6-phosphate (R00959, EC 5.4.2.2). Catalysed by phosphoglucomutase: GAI15033_04870.
D-Allose 6-phosphate <=> D-Allulose 6-phosphate (R09030, EC 5.3.1.6). Catalysed by ribose 5-phosphate isomerase B: rpiB.
trans-3-Chloro-2-propene-1-ol <=> trans-3-Chloroallyl aldehyde. trans-3-Chloro-2-propene-1-ol + NAD+ <=> trans-3-Chloroallyl aldehyde + NADH + H+ (R05233, EC 1.1.1.1). Catalysed by alcohol dehydrogenase, propanol-preferring: adhP.
cis-3-Chloro-2-propene-1-ol <=> cis-3-Chloroallyl aldehyde. cis-3-Chloro-2-propene-1-ol + NAD+ <=> cis-3-Chloroallyl aldehyde + NADH + H+ (R05234, EC 1.1.1.1). Catalysed by alcohol dehydrogenase, propanol-preferring: adhP.
1-Hydroxymethylnaphthalene <=> 1-Naphthaldehyde. 1-Hydroxymethylnaphthalene + NAD+ <=> 1-Naphthaldehyde + NADH + H+ (R06917, EC 1.1.1.1). Catalysed by alcohol dehydrogenase, propanol-preferring: adhP.
(2-Naphthyl)methanol <=> 2-Naphthaldehyde. (2-Naphthyl)methanol + NAD+ <=> 2-Naphthaldehyde + NADH + H+ (R06927, EC 1.1.1.1). Catalysed by alcohol dehydrogenase, propanol-preferring: adhP.

The pathway described above: Microbial metabolism in diverse environments - Parvimonas parva
KEGG pathway ppag01120
Class: Pathway map

Modules complete in this genome
Pentose phosphate pathway, non-oxidative phase, fructose-6P => ribose-5P (M00007)
Phosphate acetyltransferase-acetate kinase pathway, acetyl-CoA => acetate (M00579)
